One subsystem of SRR9220358.asm1 (Gibbons-Lab/2021_microbiome_course_data), a genome-scale metabolic model of an organism or community that the file does not name: 7 reactions and 15 genes.
The model file names no subsystems; reactions are grouped by the subsystem or pathway that their identifiers have in BiGG, VMH, KEGG or MetaCyc, so a group may be only a fragment of its pathway.

reaction | equation | compartment | EC | gene rule | PMID
Cytochrome-c oxidase (2 protons translocated) periplasm | 2 Ferrocytochrome C [cytosol] + 4 H+ [cytosol] + 0.5 O2 [cytosol] => 2 Ferricytochrome c [cytosol] + H2O [cytosol] + 2 H+ [periplasm] | several | 1.9.3.1 | k141_69_72 and k141_69_73 | -
Cytochrome b Cytochrome c electron transfer | Ferricytochrome c + Ferrocytochrome c C42H53FeN8O6S2 <=> Ferricytochrome b + Ferrocytochrome C | cytosol | - | k141_22_2 | -
Cytochrome b Menaquinone oxidoreductase | 2 Ferricytochrome b [cytosol] + Menaquinol 8 [cytosol] => 2 Ferrocytochrome c C42H53FeN8O6S2 [cytosol] + 2 H+ [periplasm] + Menaquinone 8 [cytosol] | several | - | k141_79_129 | -
Menaquinone:FAD oxidoreductase | FADH2 + Menaquinone 8 => FAD + Menaquinol 8 | cytosol | - | k141_62_74 or k141_79_156 or k141_79_157 | -
Menaquinone cytochrome oxidoreductase (periplasmic) 3 proton translocated / 2e- | 2 Ferricytochrome c [cytosol] + H+ [cytosol] + Menaquinol 8 [cytosol] => 2 Ferrocytochrome C [cytosol] + 3 H+ [periplasm] + Menaquinone 8 [cytosol] | several | - | k141_52_43 | -
Formate Dehydrogenase (menaquinone-8) (periplasm) 2 protons | Formate [periplasm] + 3 H+ [cytosol] + Menaquinone 8 [cytosol] => CO2 [periplasm] + 2 H+ [periplasm] + Menaquinol 8 [cytosol] | several | 1.2.2.1 | k141_76_13 and k141_76_14 | -
Hydrogenase (menaquinone8: 2 protons) | Hydrogen [cytosol] + 2 H+ [cytosol] + Menaquinone 8 [cytosol] => 2 H+ [extracellular space] + Menaquinol 8 [cytosol] | several | - | k141_65_62 and k141_68_247 and k141_68_248 and k141_68_265 and k141_76_580 | -

Subsystem: Energy Metabolism